MetaCyc:L-arginine biosynthesis II (acetyl cycle) in an organism or community that the file does not name
Subsystem of Model Exported from COBRA Toolbox (emilpaulitz/PCM), a genome-scale metabolic model of an organism or community that the file does not name. It holds 9 reactions and 20 genes.

- N-(L-Arginino)succinate <=> L-Arginine + 2 H+, proton + Fumarate in the chloroplast. 2-(Nomega-L-arginino)succinate arginine-lyase (fumarate-forming) (EC 4.3.2.1), no gene assigned.
- alpha-Ketoglutarate, 2-Oxoglutarate + H+, proton + N-Acetylornithine <=> Glutamate + N-Acetyl-L-glutamate 5-semialdehyde in the chloroplast. N2-Acetyl-L-ornithine:2-oxoglutarate aminotransferase (EC 2.6.1.11), encoded by LOC110910516.
- Adenosine 5-triphosphate + Ammonia + Glutamate => Adenosine 5-diphosphate + Orthophosphate + Glutamine + H+, proton in the chloroplast. Gln synthetase (EC 6.3.1.2), encoded by LOC110886282 or LOC110894104 or lcl_NC_035439.2_prot_XP_021972828.1_1239 or lcl_NC_035442.2_prot_XP_021989757.1_3409 or lcl_NC_035444.2_prot_XP_021996970.1_607 or lcl_NC_035447.2_prot_XP_022012229.1_2673 or lcl_NC_035448.2_prot_XP_022016104.1_5138 or lcl_NC_035448.2_prot_XP_035841723.1_2204.
- Adenosine 5-triphosphate + H+, proton + N-Acetyl-L-glutamate <=> Adenosine 5-diphosphate + N-Acetyl-L-glutamate 5-phosphate in the chloroplast. ATP:N-acetyl-L-glutamate 5-phosphotransferase (EC 2.7.2.8), encoded by LOC110883784 or LOC110898624.
- Nicotinamide adenine dinucleotide phosphate + Orthophosphate + H+, proton + N-Acetyl-L-glutamate 5-semialdehyde <=> Nicotinamide adenine dinucleotide phosphate - reduced + N-Acetyl-L-glutamate 5-phosphate in the chloroplast. N-acetyl-L-glutamate-5-semialdehyde:NADP+ 5-oxidoreductase (phosphrylating) (EC 1.2.1.38), encoded by LOC110914994.
- H2O, water + 2 Adenosine 5-triphosphate + Glutamine + Bicarbonate => 2 Adenosine 5-diphosphate + Orthophosphate + Glutamate + 2 H+, proton + Carbamoyl phosphate in the chloroplast. CBP synthase (EC 6.3.5.5), encoded by (lcl_NC_035441.2_prot_XP_021982013.1_1861 or lcl_NC_035447.2_prot_XP_022013286.1_4694) and At3g27740.
- [FA0705] CoA 2:0 [Acetyl coenzyme A] + Glutamate + H+, proton <=> Coenzyme A + N-Acetyl-L-glutamate in the chloroplast. acetyl-CoA:L-glutamate N-acetyltransferase (EC 2.3.1.1), no gene assigned.
- L-Ornithine + Carbamoyl phosphate <=> Orthophosphate + L-Citrulline in the chloroplast. Carbamoyl-phosphate:L-ornithine carbamoyltransferase (EC 2.1.3.3), encoded by lcl_NC_035439.2_prot_XP_022038802.1_647.
- Adenosine 5-triphosphate + Aspartate + L-Citrulline => Diphosphate, Pyrophosphate + Adenosine 5-monophosphate + N-(L-Arginino)succinate in the chloroplast. L-Citrulline:L-aspartate ligase (AMP-forming) (EC 6.3.4.5), encoded by LOC110873272 or lcl_NC_035437.2_prot_XP_022039069.1_3171 or lcl_NC_035440.2_prot_XP_021977898.1_3383 or lcl_NC_035440.2_prot_XP_021977899.1_3384.